output_pathwaytools_UTI89 (PaulineGHG/aucomana): xyloglucan degradation II (exoglucanase)
Organism: an organism or community that the file does not name
3 reactions and 3 genes.

- XXLG xyloglucan oligosaccharide + H2O -> XXXG xyloglucan oligosaccharide + Galactose in the cytosol. xyloglucan XXLG oligosaccharide β-galactosidase, encoded by (UTI89_C0371) or (UTI89_C3517) or (UTI89_C3516).
- XLXG xyloglucan oligosaccharide + H2O -> XXXG xyloglucan oligosaccharide + Galactose in the cytosol. xyloglucan XLXG oligosaccharide β-galactosidase, encoded by (UTI89_C0371) or (UTI89_C3517) or (UTI89_C3516).
- XLLG xyloglucan oligosaccharide + 2 H2O -> XXXG xyloglucan oligosaccharide + 2 Galactose in the cytosol. xyloglucan XLLG oligosaccharide β-galactosidase, encoded by (UTI89_C0371) or (UTI89_C3517) or (UTI89_C3516).

Genes: UTI89_C0371, UTI89_C3517, UTI89_C3516